Phenylobacterium-zucineum (paromita98/RECONSTRUCTION-OF-GENOME-SCALE-METABOLIC-MODEL): pyruvate fermentation to butanoate
Organism: Phenylobacterium zucineum
29 reactions and 22 genes.

reaction | equation | compartment | EC | gene rule | PMID
(S)-3-Hydroxybutanoyl-CoA:NAD+ oxidoreductase | NAD + (S)-3-Hydroxybutyryl-CoA <=> H+ + NADH + Acetoacetyl-CoA | cytosol | 1.1.1.35 | NC_011144_1_3649523_3651433 | -
Acetyl-CoA:acetyl-CoA C-acetyltransferase | 2 Acetyl-CoA <=> CoA + Acetoacetyl-CoA | cytosol | 2.3.1.9 | NC_011144_1_1249111_1247864 or NC_011144_1_2245783_2244569 or NC_011144_1_2677146_2675965 or NC_011144_1_2871891_2870728 or NC_011144_1_3651534_3652730 or NC_011144_1_438655_439815 or NC_011144_1_840349_839177 | -
(S)-3-Hydroxybutanoyl-CoA hydro-lyase | (S)-3-Hydroxybutyryl-CoA <=> H2O + Crotonyl-CoA | cytosol | 4.2.1.150 | - | -
(3R)-3-Hydroxybutanoyl-CoA hydro-lyase | (R)-3-Hydroxybutanoyl-CoA <=> H2O + Crotonyl-CoA | cytosol | 4.2.1.150 | - | -
rxn03874 | H+ + H2O + Crotonyl-CoA <=> 3-Hydroxybutanoyl-CoA | cytosol | 4.2.1.150 | - | -
Butyryl-CoA dehydrogenase (Etf complex) | 2 NADH + Crotonyl-CoA + 2 Oxidizedferredoxin => 2 NAD + Butyryl-CoA + 2 Reducedferredoxin | cytosol | 1.3.1.109 | NC_011144_1_1461261_1462418 or NC_011144_1_1885801_1884668 or NC_011144_1_2678619_2677510 or NC_011144_1_2740088_2738955 or NC_011144_1_2898465_2897332 or NC_011144_1_392326_391217 or NC_011144_1_984620_985723 | -
butanoyl-CoA:phosphate butanoyltransferase | Phosphate + Butyryl-CoA <=> CoA + Butanoylphosphate | cytosol | 2.3.1.19 | NC_011143_1_215782_214904 or NC_011143_1_87435_86542 | -
butanoyl-CoA:acetyl-CoA C-butanoyltransferase | Acetyl-CoA + Butyryl-CoA <=> CoA + 3-Oxohexanoyl-CoA | cytosol | 2.3.1.9, 2.3.1.16 | NC_011144_1_3651537_3652730 or NC_011144_1_438649_439815 | -
(S)-Hydroxyhexanoyl-CoA:NAD+ oxidoreductase | NAD + (S)-Hydroxyhexanoyl-CoA <=> H+ + NADH + 3-Oxohexanoyl-CoA | cytosol | 1.1.1.35 | NC_011144_1_3649523_3651433 | -
pyruvate ferredoxin oxidoreductase | CO2 + H+ + Acetyl-CoA + 2 Reducedferredoxin <=> Pyruvate + CoA + 2 Oxidizedferredoxin | cytosol | 1.2.7.1 | NC_011143_1_150531_147004 | -
PDH2 | Pyruvate + 2 H+ + CoA + FMN => CO2 + Acetyl-CoA + FMNH2 | cytosol | 1.2.7.1, 1.2.7.2 | NC_011143_1_150531_147004 | -
2-oxobutanoate:ferredoxin 2-oxidoreductase (CoA-propionylating) | CoA + 2-Oxobutyrate + 2 Oxidizedferredoxin => CO2 + H+ + Propionyl-CoA + 2 Reducedferredoxin | cytosol | 1.2.7.1, 1.2.7.2 | NC_011143_1_152182_150575 | -
(S)-3-Hydroxyhexadecanoyl-CoA:NAD+ oxidoreductase | NAD + (S)-3-Hydroxyhexadecanoyl-CoA <=> H+ + NADH + 3-Oxopalmitoyl-CoA | cytosol | 1.1.1.35 | NC_011144_1_3649523_3651433 | -
(S)-3-Hydroxydodecanoyl-CoA:NAD+ oxidoreductase | NAD + (S)-3-Hydroxydodecanoyl-CoA <=> H+ + NADH + 3-Oxododecanoyl-CoA | cytosol | 1.1.1.35 | NC_011144_1_3649523_3651433 | -
(S)-Hydroxydecanoyl-CoA:NAD+ oxidoreductase | NAD + (S)-Hydroxydecanoyl-CoA <=> H+ + NADH + 3-Oxodecanoyl-CoA | cytosol | 1.1.1.35 | NC_011144_1_3649523_3651433 | -
(S)-Hydroxyoctanoyl-CoA:NAD+ oxidoreductase | NAD + (S)-Hydroxyoctanoyl-CoA <=> H+ + NADH + 3-Oxooctanoyl-CoA | cytosol | 1.1.1.35 | NC_011144_1_3649523_3651433 | -
3alpha,7alpha,24-trihydroxy-5beta-cholestanoyl-CoA:NAD+ oxidoreductase | NAD + 3alpha,7alpha,24-Trihydroxy-5beta-cholestanoyl-CoA <=> H+ + NADH + 3alpha,7alpha-Dihydroxy-5beta-24-oxocholestanoyl-CoA | cytosol | 1.1.1.35 | NC_011144_1_3649523_3651433 | -
3alpha,7alpha,12alpha,24-tetrahydroxy-5beta-cholestanoyl-CoA:NAD+ oxidoreductase | NAD + 3alpha,7alpha,12alpha,24-Tetrahydroxy-5beta-cholestanoyl-CoA <=> H+ + NADH + 3alpha,7alpha,12alpha-Trihydroxy-5beta-24-oxocholestanoyl-CoA | cytosol | 1.1.1.35 | NC_011144_1_3649523_3651433 | -
3alpha,7alpha,12alpha,24-tetrahydroxy-5beta-cholestanoyl-CoA:NAD+ oxidoreductase | NAD + (24R,25R)-3alpha,7alpha,12alpha,24-Tetrahydroxy-5beta-cholestan-26- oyl-CoA <=> H+ + NADH + 3alpha,7alpha,12alpha-Trihydroxy-5beta-24-oxocholestanoyl-CoA | cytosol | 1.1.1.35 | NC_011144_1_3649523_3651433 | -
(3S)-3-Hydroxyacyl-CoA:NAD+ oxidoreductase | NAD + (Hydroxymethylphenyl)succinyl-CoA <=> H+ + NADH + Benzoylsuccinyl-CoA | cytosol | 1.1.1.35 | NC_011144_1_3649523_3651433 | -
(S)-3-hydroxyacyl-CoA:NAD+ oxidoreductase | H+ + NADH + 3-Oxoadipyl-CoA => NAD + (3S)-3-Hydroxyadipyl-CoA | cytosol | 1.1.1.35 | NC_011144_1_3649523_3651433 | -
(3S)-3-Hydroxyacyl-CoA:NAD+ oxidoreductase | NAD + (S)-3-Hydroxyacyl-CoA <=> H+ + NADH + 3-Oxoacyl-CoA | cytosol | 1.1.1.35 | NC_011144_1_3649523_3651433 | -
(S)-3-Hydroxytetradecanoyl-CoA:NAD+ oxidoreductase | H+ + NADH + 3-Oxotetradecanoyl-CoA => NAD + (S)-3-Hydroxytetradecanoyl-CoA | cytosol | 1.1.1.35 | NC_011144_1_3649523_3651433 | -
rxn07680 | NAD + 3-Hydroxy-OPC8-CoA <=> H+ + NADH + 3-Oxo-OPC8-CoA | cytosol | 1.1.1.35 | NC_011144_1_3649523_3651433 | -
rxn07684 | NAD + 3-Hydroxy-OPC6-CoA <=> H+ + NADH + 3-Oxo-OPC6-CoA | cytosol | 1.1.1.35 | NC_011144_1_3649523_3651433 | -
rxn07688 | NAD + 3-Hydroxy-OPC4-CoA <=> H+ + NADH + 3-Oxo-OPC4-CoA | cytosol | 1.1.1.35 | NC_011144_1_3649523_3651433 | -
3-hydroxy-5-methylhex-4-enoyl-CoA:NAD+ oxidoreductase | NAD + 3-Hydroxy-5-methylhex-4-enoyl-CoA <=> H+ + NADH + 5-Methyl-3-oxo-4-hexenoyl-CoA | cytosol | 1.1.1.35 | NC_011144_1_3649523_3651433 | -
3-hydroxyacyl-CoA dehydrogenase (3-oxooctadecanoyl-CoA) | NAD + (S)-3-Hydroxyoctadecanoyl-CoA => H+ + NADH + 3-Oxostearoyl-CoA | cytosol | 1.1.1.35 | NC_011144_1_3649523_3651433 | -
3-Hydroxy-2-methylpropanoate:NAD+ oxidoreductase | NAD + (2R)-3-hydroxy-2-methylpropanoate <=> H+ + NADH + (2S)-2-methyl-3-oxopropanoate | cytosol | 1.1.1.35 | NC_011144_1_3649523_3651433 or NC_011144_1_1883576_1882701 | -